Cardiolipin Biosynthesis CL(18:0/18:1(11Z)/16:1(9Z)/16:1(9Z)) (SMP0093569, PW094590)

Organism: Rattus norvegicus
Category: Metabolic

Description
Cardiolipin (CL) is an important component of the inner mitochondrial membrane where it constitutes about 20% of the total lipid composition. It is essential for the optimal function of numerous enzymes that are involved in mitochondrial energy metabolism (Wikipedia). Cardiolipin biosynthesis occurs mainly in the mitochondria, but there also exists an alternative synthesis route for CDP-diacylglycerol that takes place in the endoplasmic reticulum. This second route may supplement this pathway. All membrane-localized enzymes are coloured dark green in the image. First, dihydroxyacetone phosphate (or glycerone phosphate) from glycolysis is used by the cytosolic enzyme glycerol-3-phosphate dehydrogenase [NAD(+)] to synthesize sn-glycerol 3-phosphate. Second, the mitochondrial outer membrane enzyme glycerol-3-phosphate acyltransferase esterifies an acyl-group to the sn-1 position of sn-glycerol 3-phosphate to form 1-acyl-sn-glycerol 3-phosphate (lysophosphatidic acid or LPA). Third, the enzyme 1-acyl-sn-glycerol-3-phosphate acyltransferase converts LPA into phosphatidic acid (PA or 1,2-diacyl-sn-glycerol 3-phosphate) by esterifying an acyl-group to the sn-2 position of the glycerol backbone. PA is then transferred to the inner mitochondrial membrane to continue cardiolipin synthesis. Fourth, magnesium-dependent phosphatidate cytidylyltransferase catalyzes the conversion of PA into CDP-diacylglycerol. Fifth, CDP-diacylglycerol--glycerol-3-phosphate 3-phosphatidyltransferase synthesizes phosphatidylglycerophosphate (PGP). Sixth, phosphatidylglycerophosphatase and protein-tyrosine phosphatase dephosphorylates PGP to form phosphatidylglycerol (PG). Last, cardiolipin synthase catalyzes the synthesis of cardiolipin by transferring a phosphatidyl group from a second CDP-diacylglycerol to PG. It requires a divalent metal cation cofactor.

Proteins
Phosphatidate cytidylyltransferase (Cds2, G3V8W2); Phosphatidylglycerophosphatase and protein-tyrosine phosphatase 1 (Ptpmt1, G3V7B6); CDP-diacylglycerol--glycerol-3-phosphate 3-phosphatidyltransferase (Pgs1, D4A5W8); Cardiolipin synthase (CMP-forming) (Crls1, Q5U2V5); Glycerol-3-phosphate dehydrogenase [NAD(+)] (Gpd1l, D3ZAP9); Glycerol-3-phosphate acyltransferase 2, mitochondrial (Gpat2, D3ZI76); 1-acylglycerol-3-phosphate O-acyltransferase 1

Metabolites
CDP-DG(16:1(9Z)/16:1(9Z)); CDP-DG(18:0/18:1(11Z)); CL(18:0/18:1(11Z)/16:1(9Z)/16:1(9Z)); Coenzyme A; Cytidine monophosphate; Cytidine triphosphate; Dihydroxyacetone phosphate; Glycerol 3-phosphate; Hydrogen Ion; LPA(18:0/0:0); NAD; NADH; PA(18:0/18:1(11Z)); PG(18:0/18:1(11Z)); PGP(18:0/18:1(11Z)); Phosphate; Pyrophosphate; Stearoyl-CoA; Water; cis-Vaccenoyl-CoA

Steps
1. NADH + Dihydroxyacetone phosphate + Hydrogen Ion => NAD + Glycerol 3-phosphate; catalyst: Glycerol-3-phosphate dehydrogenase [NAD(+)], cytoplasmic (Gpd1l)
2. Stearoyl-CoA + Glycerol 3-phosphate => Coenzyme A + LPA(18:0/0:0); catalyst: Glycerol-3-phosphate acyltransferase 2, mitochondrial (Gpat2)
3. LPA(18:0/0:0) + cis-Vaccenoyl-CoA => Coenzyme A + PA(18:0/18:1(11Z)); catalyst: 1-acylglycerol-3-phosphate O-acyltransferase 1
4. Transport: PA(18:0/18:1(11Z)) [Mitochondrial Outer Membrane] => PA(18:0/18:1(11Z)) [Mitochondrial Inner Membrane]
5. Cytidine triphosphate + PA(18:0/18:1(11Z)) => CDP-DG(18:0/18:1(11Z)) + Pyrophosphate; catalyst: Phosphatidate cytidylyltransferase (Cds2); EC 2.7.7.41
6. CDP-DG(18:0/18:1(11Z)) + Glycerol 3-phosphate => Cytidine monophosphate + PGP(18:0/18:1(11Z)); catalyst: CDP-diacylglycerol--glycerol-3-phosphate 3-phosphatidyltransferase (Pgs1); EC 2.7.8.5
7. Water + PGP(18:0/18:1(11Z)) => PG(18:0/18:1(11Z)) + Phosphate; catalyst: Phosphatidylglycerophosphatase and protein-tyrosine phosphatase 1 (Ptpmt1)
8. PG(18:0/18:1(11Z)) + CDP-DG(16:1(9Z)/16:1(9Z)) => Cytidine monophosphate + CL(18:0/18:1(11Z)/16:1(9Z)/16:1(9Z)); catalyst: Cardiolipin synthase (CMP-forming) (Crls1)

Linked pathways
Glycolysis via Dihydroxyacetone phosphate